Pathway: Biosynthesis of cofactors - Pseudomonas kermanshahensis (part 1 of 2)
KEGG pathway pkm01240
Organism: Pseudomonas kermanshahensis (Prokaryotes > Bacteria > other Gammaproteobacteria > Pseudomonas)
Derived from the reference map by orthology, which does not show that the pathway is active here.
Only part of this genome's gene assignments is listed here.
Class: Pathway map

Heme biosynthesis, plants and bacteria, glutamate => heme (module M00121, complete in this genome):
Step 1: L-Glutamate => L-Glutamyl-tRNA(Glu). tRNA(Glu) + L-Glutamate + ATP <=> L-Glutamyl-tRNA(Glu) + Diphosphate + AMP (R05578, EC 6.1.1.17). Catalysed by glutamyl-tRNA synthetase: gltX (PZ739_07565).
Step 2: L-Glutamyl-tRNA(Glu) => (S)-4-Amino-5-oxopentanoate. L-Glutamyl-tRNA(Glu) + NADPH + H+ <=> (S)-4-Amino-5-oxopentanoate + tRNA(Glu) + NADP+ (R04109, EC 1.2.1.70). Catalysed by glutamyl-tRNA reductase: hemA (PZ739_03730).
Step 3: (S)-4-Amino-5-oxopentanoate => 5-Aminolevulinate. 5-Aminolevulinate <=> (S)-4-Amino-5-oxopentanoate (R02272, EC 5.4.3.8). Catalysed by glutamate-1-semialdehyde 2,1-aminomutase: hemL (PZ739_24630).
Step 4: 5-Aminolevulinate => Porphobilinogen. 2 5-Aminolevulinate <=> Porphobilinogen + 2 H2O (R00036, EC 4.2.1.24). Catalysed by porphobilinogen synthase: hemB (PZ739_15420).
Step 5: Porphobilinogen => Hydroxymethylbilane. 4 Porphobilinogen + H2O <=> Hydroxymethylbilane + 4 Ammonia (R00084, EC 2.5.1.61). Catalysed by hydroxymethylbilane synthase: hemC (PZ739_00880).
Step 6: Hydroxymethylbilane => Uroporphyrinogen III. Hydroxymethylbilane <=> Uroporphyrinogen III + H2O (R03165, EC 4.2.1.75). Catalysed by uroporphyrinogen-III synthase: PZ739_00885.
Step 7: Uroporphyrinogen III => Coproporphyrinogen III. Uroporphyrinogen III <=> Coproporphyrinogen III + 4 CO2 (R03197, EC 4.1.1.37). Catalysed by uroporphyrinogen decarboxylase: hemE (PZ739_26120).
Step 8: Coproporphyrinogen III => Protoporphyrinogen IX. Coproporphyrinogen III + Oxygen <=> Protoporphyrinogen IX + 2 CO2 + 2 H2O (R03220, EC 1.3.3.3). Catalysed by coproporphyrinogen III oxidase: hemF (PZ739_00135). Alternatively: Coproporphyrinogen III + 2 S-Adenosyl-L-methionine <=> Protoporphyrinogen IX + 2 CO2 + 2 L-Methionine + 2 5'-Deoxyadenosine (R06895, EC 1.3.98.3). Catalysed by oxygen-independent coproporphyrinogen III oxidase: hemN (PZ739_19835).
Step 9: Protoporphyrinogen IX => Protoporphyrin. Protoporphyrinogen IX + 3 Acceptor <=> Protoporphyrin + 3 Reduced acceptor (R12605, EC 1.3.99.-). Catalysed by protoporphyrinogen IX oxidase: hemJ (PZ739_02215).
Step 10: Protoporphyrin => Heme. Protoporphyrin + Fe2+ <=> Heme + 2 H+ (R00310, EC 4.98.1.1). Catalysed by protoporphyrin/coproporphyrin ferrochelatase: hemH (PZ739_03790).

Cobalamin biosynthesis, cobyrinate a,c-diamide => cobalamin (module M00122, complete in this genome):
Step 1: Cob(II)yrinate a,c diamide => Adenosyl cobyrinate a,c diamide. 2 ATP + 2 Cob(II)yrinate a,c diamide + [Reduced NADPH---hemoprotein reductase] <=> 2 Triphosphate + 2 Adenosyl cobyrinate a,c diamide + [Oxidized NADPH---hemoprotein reductase] (R12184, EC 2.5.1.17). Catalysed by cob(I)alamin adenosyltransferase: PZ739_23140; cob(I)alamin adenosyltransferase: cobO (PZ739_06280).
Step 2: Adenosyl cobyrinate a,c diamide => Adenosyl cobyrinate hexaamide. Adenosyl cobyrinate a,c diamide + 4 L-Glutamine + 4 ATP + 4 H2O <=> Adenosyl cobyrinate hexaamide + 4 L-Glutamate + 4 Orthophosphate + 4 ADP (R05225, EC 6.3.5.10). Catalysed by adenosylcobyric acid synthase: PZ739_06305.
Step 3: Adenosyl cobyrinate hexaamide => Adenosyl cobinamide. ATP + Adenosyl cobyrinate hexaamide + (R)-1-Aminopropan-2-ol <=> ADP + Orthophosphate + Adenosyl cobinamide (R07302, EC 6.3.1.10). Catalysed by cobalamin biosynthesis protein CobC: cobD (PZ739_06300); adenosylcobinamide-phosphate synthase: cbiB (PZ739_06295).
Step 4: Adenosyl cobinamide => Adenosyl cobinamide phosphate. Adenosyl cobinamide + ATP <=> Adenosyl cobinamide phosphate + ADP (R05221, EC 2.7.1.156). Catalysed by adenosylcobinamide kinase / adenosylcobinamide-phosphate guanylyltransferase: cobU (PZ739_06310). Alternatively: Adenosyl cobinamide + GTP <=> Adenosyl cobinamide phosphate + GDP (R06558, EC 2.7.1.156). Catalysed by adenosylcobinamide kinase / adenosylcobinamide-phosphate guanylyltransferase: cobU.
- Alternative to steps 3-4: Adenosyl cobyrinate hexaamide => Adenosyl cobinamide phosphate. Adenosyl cobyrinate hexaamide + D-1-Aminopropan-2-ol O-phosphate + ATP <=> Adenosyl cobinamide phosphate + ADP + Orthophosphate (R06529, EC 6.3.1.10). Catalysed by cobalamin biosynthesis protein CobC: cobD; adenosylcobinamide-phosphate synthase: cbiB.
Step 5: Adenosyl cobinamide phosphate => Adenosine-GDP-cobinamide. Adenosyl cobinamide phosphate + GTP <=> Adenosine-GDP-cobinamide + Diphosphate (R05222, EC 2.7.7.62). Catalysed by adenosylcobinamide kinase / adenosylcobinamide-phosphate guanylyltransferase: cobU.
Step 6: New starting compound: Dimethylbenzimidazole => N1-(5-Phospho-alpha-D-ribosyl)-5,6-dimethylbenzimidazole. Nicotinate D-ribonucleotide + Dimethylbenzimidazole <=> Nicotinate + N1-(5-Phospho-alpha-D-ribosyl)-5,6-dimethylbenzimidazole + H+ (R04148, EC 2.4.2.21). Catalysed by nicotinate-nucleotide--dimethylbenzimidazole phosphoribosyltransferase: cobT (PZ739_06315).
Step 7: N1-(5-Phospho-alpha-D-ribosyl)-5,6-dimethylbenzimidazole => alpha-Ribazole. N1-(5-Phospho-alpha-D-ribosyl)-5,6-dimethylbenzimidazole + H2O <=> alpha-Ribazole + Orthophosphate (R04594, EC 3.1.3.73). Catalysed by alpha-ribazole phosphatase: PZ739_06320.
Step 8: Adenosine-GDP-cobinamide + alpha-Ribazole => Cobamide coenzyme. Cobamide coenzyme + GMP <=> Adenosine-GDP-cobinamide + alpha-Ribazole (R05223, EC 2.7.8.26). Catalysed by adenosylcobinamide-GDP ribazoletransferase: PZ739_06325.

Riboflavin biosynthesis, plants and bacteria, GTP => riboflavin/FMN/FAD (module M00125, complete in this genome):
Step 1: GTP => 2,5-Diamino-6-(5-phospho-D-ribosylamino)pyrimidin-4(3H)-one. GTP + 4 H2O <=> Formate + 2,5-Diamino-6-(5-phospho-D-ribosylamino)pyrimidin-4(3H)-one + 2 Orthophosphate (R00425, EC 3.5.4.25). Catalysed by GTP cyclohydrolase II: ribA (PZ739_02730); 3,4-dihydroxy 2-butanone 4-phosphate synthase / GTP cyclohydrolase II: ribBA (PZ739_02700), ribBA (PZ739_09760).
Step 2: 2,5-Diamino-6-(5-phospho-D-ribosylamino)pyrimidin-4(3H)-one => 5-Amino-6-(5'-phosphoribosylamino)uracil. 2,5-Diamino-6-(5-phospho-D-ribosylamino)pyrimidin-4(3H)-one + H2O <=> 5-Amino-6-(5'-phosphoribosylamino)uracil + Ammonia (R03459, EC 3.5.4.26). Catalysed by diaminohydroxyphosphoribosylaminopyrimidine deaminase / 5-amino-6-(5-phosphoribosylamino)uracil reductase: ribD (PZ739_02690).
Step 3: 5-Amino-6-(5'-phosphoribosylamino)uracil => 5-Amino-6-(5'-phospho-D-ribitylamino)uracil. 5-Amino-6-(5'-phospho-D-ribitylamino)uracil + NADP+ <=> 5-Amino-6-(5'-phosphoribosylamino)uracil + NADPH + H+ (R03458, EC 1.1.1.193). Catalysed by diaminohydroxyphosphoribosylaminopyrimidine deaminase / 5-amino-6-(5-phosphoribosylamino)uracil reductase: ribD.
Step 4: 5-Amino-6-(5'-phospho-D-ribitylamino)uracil => 5-Amino-6-(1-D-ribitylamino)uracil. 5-Amino-6-(5'-phospho-D-ribitylamino)uracil + H2O <=> 5-Amino-6-(1-D-ribitylamino)uracil + Orthophosphate (R07280, EC 3.1.3.104). Catalysed by FMN hydrolase / 5-amino-6-(5-phospho-D-ribitylamino)uracil phosphatase: PZ739_26945.
Step 5: New starting compound: D-Ribulose 5-phosphate => L-3,4-Dihydroxybutan-2-one 4-phosphate. D-Ribulose 5-phosphate <=> L-3,4-Dihydroxybutan-2-one 4-phosphate + Formate (R07281, EC 4.1.99.12). Catalysed by 3,4-dihydroxy 2-butanone 4-phosphate synthase: ribB (PZ739_02765); 3,4-dihydroxy 2-butanone 4-phosphate synthase / GTP cyclohydrolase II: ribBA.
Step 6: 5-Amino-6-(1-D-ribitylamino)uracil + L-3,4-Dihydroxybutan-2-one 4-phosphate => 6,7-Dimethyl-8-(D-ribityl)lumazine. 5-Amino-6-(1-D-ribitylamino)uracil + L-3,4-Dihydroxybutan-2-one 4-phosphate <=> 6,7-Dimethyl-8-(D-ribityl)lumazine + 2 H2O + Orthophosphate (R04457, EC 2.5.1.78). Catalysed by 6,7-dimethyl-8-ribityllumazine synthase: ribE (PZ739_02705).
Step 7: 6,7-Dimethyl-8-(D-ribityl)lumazine => Riboflavin. 2 6,7-Dimethyl-8-(D-ribityl)lumazine <=> Riboflavin + 5-Amino-6-(1-D-ribitylamino)uracil (R00066, EC 2.5.1.9). Catalysed by riboflavin synthase: PZ739_02695, PZ739_15405.
Step 8: Riboflavin => FMN. ATP + Riboflavin <=> ADP + FMN (R00549, EC 2.7.1.26). Catalysed by riboflavin kinase / FMN adenylyltransferase: ribF (PZ739_03160).
Step 9: FMN => FAD. ATP + FMN <=> Diphosphate + FAD (R00161, EC 2.7.7.2). Catalysed by riboflavin kinase / FMN adenylyltransferase: ribF.

Ubiquinone biosynthesis, prokaryotes, chorismate (+ polyprenyl-PP) => ubiquinol (module M00117, complete in this genome):
Step 1: Chorismate <=> 4-Hydroxybenzoate. 4-Hydroxybenzoate + Pyruvate <=> Chorismate (R01302, EC 4.1.3.40). Catalysed by chorismate lyase: PZ739_27340.
Step 2: 4-Hydroxybenzoate + all-trans-Polyprenyl diphosphate => 4-Hydroxy-3-polyprenylbenzoate. all-trans-Polyprenyl diphosphate + 4-Hydroxybenzoate <=> 4-Hydroxy-3-polyprenylbenzoate + Diphosphate (R05000, EC 2.5.1.39). Catalysed by 4-hydroxybenzoate polyprenyltransferase: ubiA (PZ739_27345).
Step 3: 4-Hydroxy-3-polyprenylbenzoate => 2-Polyprenylphenol. 2-Polyprenylphenol + CO2 <=> 4-Hydroxy-3-polyprenylbenzoate (R04985, EC 4.1.1.98). Catalysed by 4-hydroxy-3-polyprenylbenzoate decarboxylase: ubiD (PZ739_26855); flavin prenyltransferase: ubiX (PZ739_02855).
Step 4: 2-Polyprenylphenol => 2-Polyprenyl-6-hydroxyphenol. 2-Polyprenylphenol + NADPH + H+ + Oxygen <=> 2-Polyprenyl-6-hydroxyphenol + NADP+ + H2O (R08768, EC 1.14.13.240). Catalysed by 2-polyprenylphenol 6-hydroxylase: PZ739_26765.
Step 5: 2-Polyprenyl-6-hydroxyphenol => 2-Polyprenyl-6-methoxyphenol. 2-Polyprenyl-6-hydroxyphenol + S-Adenosyl-L-methionine <=> 2-Polyprenyl-6-methoxyphenol + S-Adenosyl-L-homocysteine (R08769, EC 2.1.1.222). Catalysed by 2-polyprenyl-6-hydroxyphenyl methylase / 3-demethylubiquinone-9 3-methyltransferase: ubiG (PZ739_06725).
Step 6: 2-Polyprenyl-6-methoxyphenol => 2-Methoxy-6-all-trans-polyprenyl-1,4-benzoquinol. 2-Polyprenyl-6-methoxyphenol + Oxygen <=> 2-Methoxy-6-all-trans-polyprenyl-1,4-benzoquinol + H2O (R12658, EC 1.14.13.-). Catalysed by 2-octaprenyl-6-methoxyphenol hydroxylase: ubiH (PZ739_26775).
Step 7: 2-Methoxy-6-all-trans-polyprenyl-1,4-benzoquinol => 5-Methoxy-2-methyl-3-(all-trans-polyprenyl)benzene-1,4-diol. S-Adenosyl-L-methionine + 2-Methoxy-6-all-trans-polyprenyl-1,4-benzoquinol <=> S-Adenosyl-L-homocysteine + 5-Methoxy-2-methyl-3-(all-trans-polyprenyl)benzene-1,4-diol (R09737, EC 2.1.1.201). Catalysed by demethylmenaquinone methyltransferase / 2-methoxy-6-polyprenyl-1,4-benzoquinol methylase: ubiE (PZ739_25750).
Step 8: 5-Methoxy-2-methyl-3-(all-trans-polyprenyl)benzene-1,4-diol => 3-Demethylubiquinol. 5-Methoxy-2-methyl-3-(all-trans-polyprenyl)benzene-1,4-diol + Reduced acceptor + Oxygen <=> 3-Demethylubiquinol + Acceptor + H2O (R12067, EC 1.14.99.60). Catalysed by 3-demethoxyubiquinol 3-hydroxylase: coq7 (PZ739_02195).
Step 9: 3-Demethylubiquinol => Ubiquinol. S-Adenosyl-L-methionine + 3-Demethylubiquinol <=> S-Adenosyl-L-homocysteine + Ubiquinol (R12657, EC 2.1.1.64). Catalysed by 2-polyprenyl-6-hydroxyphenyl methylase / 3-demethylubiquinone-9 3-methyltransferase: ubiG.

Siroheme biosynthesis, glutamyl-tRNA => siroheme (module M00846, complete in this genome):
Step 1: L-Glutamyl-tRNA(Glu) => (S)-4-Amino-5-oxopentanoate. Reaction R04109 (hemA), as in step 2 of module M00121.
Step 2: (S)-4-Amino-5-oxopentanoate => 5-Aminolevulinate. Reaction R02272 (hemL), as in step 3 of module M00121.
Step 3: 5-Aminolevulinate => Porphobilinogen. Reaction R00036 (hemB), as in step 4 of module M00121.
Step 4: Porphobilinogen => Hydroxymethylbilane. Reaction R00084 (hemC), as in step 5 of module M00121.
Step 5: Hydroxymethylbilane => Uroporphyrinogen III. Reaction R03165 (PZ739_00885), as in step 6 of module M00121.
Step 6: Uroporphyrinogen III => Precorrin 2. 2 S-Adenosyl-L-methionine + Uroporphyrinogen III <=> 2 S-Adenosyl-L-homocysteine + Precorrin 2 (R03194, EC 2.1.1.107). Catalysed by uroporphyrin-III C-methyltransferase / precorrin-2 dehydrogenase / sirohydrochlorin ferrochelatase: cysG (PZ739_18690); uroporphyrin-III C-methyltransferase: cobA (PZ739_07995); uroporphyrin-III C-methyltransferase: PZ739_00890.
Step 7: Precorrin 2 => Sirohydrochlorin. Precorrin 2 + NAD+ <=> Sirohydrochlorin + NADH + H+ (R03947, EC 1.3.1.76). Catalysed by uroporphyrin-III C-methyltransferase / precorrin-2 dehydrogenase / sirohydrochlorin ferrochelatase: cysG.
Step 8: Sirohydrochlorin => Siroheme. Siroheme + 2 H+ <=> Fe2+ + Sirohydrochlorin (R02864, EC 4.99.1.4). Catalysed by uroporphyrin-III C-methyltransferase / precorrin-2 dehydrogenase / sirohydrochlorin ferrochelatase: cysG.

Pyridoxal phosphate biosynthesis, erythrose-4P => pyridoxal-P (module M00124, complete in this genome):
Step 1: D-Erythrose 4-phosphate <=> 4-Phospho-D-erythronate. D-Erythrose 4-phosphate + NAD+ + H2O <=> 4-Phospho-D-erythronate + NADH + H+ (R01825, EC 1.2.1.72). Catalysed by D-erythrose 4-phosphate dehydrogenase: epd (PZ739_25510).
Step 2: 4-Phospho-D-erythronate <=> 2-Oxo-3-hydroxy-4-phosphobutanoate. 4-Phospho-D-erythronate + NAD+ <=> 2-Oxo-3-hydroxy-4-phosphobutanoate + NADH + H+ (R04210, EC 1.1.1.290). Catalysed by erythronate-4-phosphate dehydrogenase: pdxB (PZ739_08125).
Step 3: 2-Oxo-3-hydroxy-4-phosphobutanoate <=> O-Phospho-4-hydroxy-L-threonine. O-Phospho-4-hydroxy-L-threonine + 2-Oxoglutarate <=> 2-Oxo-3-hydroxy-4-phosphobutanoate + L-Glutamate (R05085, EC 2.6.1.52). Catalysed by phosphoserine aminotransferase: serC (PZ739_06740).
Step 4: O-Phospho-4-hydroxy-L-threonine => 2-Amino-3-oxo-4-phosphonooxybutyrate. O-Phospho-4-hydroxy-L-threonine + NAD+ <=> 2-Amino-3-oxo-4-phosphonooxybutyrate + NADH + H+ (R05681, EC 1.1.1.262). Catalysed by 4-hydroxythreonine-4-phosphate dehydrogenase: pdxA (PZ739_02075).
Step 5: 2-Amino-3-oxo-4-phosphonooxybutyrate => 3-Amino-2-oxopropyl phosphate. 2-Amino-3-oxo-4-phosphonooxybutyrate <=> 3-Amino-2-oxopropyl phosphate + CO2 (R07406, EC 1.1.1.262). Catalysed by 4-hydroxythreonine-4-phosphate dehydrogenase: pdxA.
Step 6: 3-Amino-2-oxopropyl phosphate => Pyridoxine phosphate. 3-Amino-2-oxopropyl phosphate + 1-Deoxy-D-xylulose 5-phosphate <=> Pyridoxine phosphate + Orthophosphate + 2 H2O (R05838, EC 2.6.99.2). Catalysed by pyridoxine 5-phosphate synthase: pdxJ (PZ739_22455).
Step 7: Pyridoxine phosphate => Pyridoxal phosphate. Pyridoxine phosphate + Oxygen <=> Hydrogen peroxide + Pyridoxal phosphate (R00278, EC 1.4.3.5). Catalysed by pyridoxamine 5'-phosphate oxidase: PZ739_16995, pdxH (PZ739_22060).

Pyrimidine ribonucleotide biosynthesis, UMP => UDP/UTP,CDP/CTP (module M00052, complete in this genome):
Step 1: UMP <=> UDP. ATP + UMP <=> ADP + UDP (R00158, EC 2.7.4.22). Catalysed by uridylate kinase: pyrH (PZ739_05670).
Step 2: UDP <=> UTP. ATP + UDP <=> ADP + UTP (R00156, EC 2.7.4.6). Catalysed by nucleoside-diphosphate kinase: ndk (PZ739_04370).
Step 3: UTP => CTP. ATP + UTP + Ammonia <=> ADP + Orthophosphate + CTP (R00571, EC 6.3.4.2). Catalysed by CTP synthase: PZ739_05750. Alternatively: ATP + UTP + L-Glutamine + H2O <=> ADP + Orthophosphate + CTP + L-Glutamate (R00573, EC 6.3.4.2). Catalysed by CTP synthase: PZ739_05750.
Step 4: CTP <=> CDP. ATP + CDP <=> ADP + CTP (R00570, EC 2.7.4.6). Catalysed by nucleoside-diphosphate kinase: ndk.

NAD biosynthesis, aspartate => quinolinate => NAD (module M00115, complete in this genome):
Step 1: L-Aspartate => Iminoaspartate. L-Aspartate + Oxygen <=> Iminoaspartate + Hydrogen peroxide (R00481, EC 1.4.3.16). Catalysed by L-aspartate oxidase: nadB (PZ739_22505).
Step 2: Iminoaspartate => Quinolinate. Quinolinate + 2 H2O + Orthophosphate <=> Iminoaspartate + Glycerone phosphate (R04292, EC 2.5.1.72). Catalysed by quinolinate synthase: nadA (PZ739_21540).
Step 3: Quinolinate => Nicotinate D-ribonucleotide. Nicotinate D-ribonucleotide + Diphosphate + CO2 <=> Quinolinate + 5-Phospho-alpha-D-ribose 1-diphosphate (R03348, EC 2.4.2.19). Catalysed by nicotinate-nucleotide pyrophosphorylase (carboxylating): nadC (PZ739_03975).
Step 4: Nicotinate D-ribonucleotide => Deamino-NAD+. ATP + Nicotinate D-ribonucleotide <=> Diphosphate + Deamino-NAD+ (R03005, EC 2.7.7.18). Catalysed by nicotinate-nucleotide adenylyltransferase: nadD (PZ739_24755).
Step 5: Deamino-NAD+ => NAD+. ATP + Deamino-NAD+ + Ammonia <=> AMP + Diphosphate + NAD+ (R00189, EC 6.3.1.5). Catalysed by NAD+ synthase: nadE (PZ739_25060).

Coenzyme A biosynthesis, pantothenate => CoA (module M00120, complete in this genome):
Step 1: Pantothenate => D-4'-Phosphopantothenate. ATP + Pantothenate <=> ADP + D-4'-Phosphopantothenate (R03018, EC 2.7.1.33). Catalysed by type III pantothenate kinase: PZ739_02265.
Step 2: D-4'-Phosphopantothenate => (R)-4'-Phosphopantothenoyl-L-cysteine. CTP + D-4'-Phosphopantothenate + L-Cysteine <=> CMP + Diphosphate + (R)-4'-Phosphopantothenoyl-L-cysteine (R04231, EC 6.3.2.5). Catalysed by phosphopantothenoylcysteine decarboxylase / phosphopantothenate---cysteine ligase: coaBC (PZ739_27200).
Step 3: (R)-4'-Phosphopantothenoyl-L-cysteine => Pantetheine 4'-phosphate. (R)-4'-Phosphopantothenoyl-L-cysteine <=> Pantetheine 4'-phosphate + CO2 (R03269, EC 4.1.1.36). Catalysed by phosphopantothenoylcysteine decarboxylase / phosphopantothenate---cysteine ligase: coaBC.
Step 4: Pantetheine 4'-phosphate => Dephospho-CoA. ATP + Pantetheine 4'-phosphate <=> Diphosphate + Dephospho-CoA (R03035, EC 2.7.7.3). Catalysed by pantetheine-phosphate adenylyltransferase: coaD (PZ739_26365).
Step 5: Dephospho-CoA => CoA. ATP + Dephospho-CoA <=> ADP + CoA (R00130, EC 2.7.1.24). Catalysed by dephospho-CoA kinase: coaE (PZ739_03285).

Biotin biosynthesis, pimeloyl-ACP/CoA => biotin (module M00123, complete in this genome):
Step 1: Pimeloyl-[acyl-carrier protein] => 8-Amino-7-oxononanoate. Pimeloyl-[acyl-carrier protein] + L-Alanine <=> 8-Amino-7-oxononanoate + Acyl-carrier protein + CO2 (R10124, EC 2.3.1.47). Catalysed by 8-amino-7-oxononanoate synthase: bioF (PZ739_01875).
Step 2: New starting compound: Pimeloyl-CoA => 8-Amino-7-oxononanoate. Pimeloyl-CoA + L-Alanine <=> 8-Amino-7-oxononanoate + CoA + CO2 (R03210, EC 2.3.1.47). Catalysed by 8-amino-7-oxononanoate synthase: bioF.
Step 3: 8-Amino-7-oxononanoate => 7,8-Diaminononanoate. S-Adenosyl-L-methionine + 8-Amino-7-oxononanoate <=> S-Adenosyl-4-methylthio-2-oxobutanoate + 7,8-Diaminononanoate (R03231, EC 2.6.1.62). Catalysed by adenosylmethionine---8-amino-7-oxononanoate aminotransferase: PZ739_25615.
Step 4: 7,8-Diaminononanoate => Dethiobiotin. ATP + 7,8-Diaminononanoate + CO2 <=> ADP + Orthophosphate + Dethiobiotin (R03182, EC 6.3.3.3). Catalysed by dethiobiotin synthetase: bioD (PZ739_01890).
Step 5: Dethiobiotin => Biotin. Dethiobiotin + Sulfur donor + 2 S-Adenosyl-L-methionine + 2 e- + 2 H+ <=> Biotin + 2 L-Methionine + 2 5'-Deoxyadenosine (R01078, EC 2.8.1.6). Catalysed by biotin synthase: bioB (PZ739_01870).

Molybdenum cofactor biosynthesis, GTP => molybdenum cofactor (module M00880, complete in this genome):
Step 1: GTP => (8S)-3',8-Cyclo-7,8-dihydroguanosine 5'-triphosphate. GTP + S-Adenosyl-L-methionine + Reduced acceptor <=> (8S)-3',8-Cyclo-7,8-dihydroguanosine 5'-triphosphate + 5'-Deoxyadenosine + L-Methionine + Acceptor (R09394, EC 4.1.99.22). Catalysed by GTP 3',8-cyclase: PZ739_07525, moaA (PZ739_21385).
Step 2: (8S)-3',8-Cyclo-7,8-dihydroguanosine 5'-triphosphate => Precursor Z. (8S)-3',8-Cyclo-7,8-dihydroguanosine 5'-triphosphate + H2O <=> Precursor Z + Diphosphate (R11372, EC 4.6.1.17). Catalysed by cyclic pyranopterin monophosphate synthase: moaC (PZ739_23430).
Step 3: Precursor Z => Molybdopterin. Precursor Z + 2 Thiocarboxy-[sulfur-carrier protein] <=> Molybdopterin + 2 Sulfur-carrier protein (R09395, EC 2.8.1.12). Catalysed by molybdopterin synthase catalytic subunit: moaE (PZ739_23420).
Step 4: Molybdopterin => Adenylated molybdopterin. ATP + Molybdopterin <=> Diphosphate + Adenylated molybdopterin (R09726, EC 2.7.7.75). Catalysed by molybdopterin adenylyltransferase: moaB (PZ739_08160), moaB (PZ739_21395).
Step 5: Adenylated molybdopterin => Molybdoenzyme molybdenum cofactor. Adenylated molybdopterin + Molybdate <=> Molybdoenzyme molybdenum cofactor + AMP + H2O (R09735, EC 2.10.1.1). Catalysed by molybdopterin molybdotransferase: PZ739_08165.

Adenine ribonucleotide biosynthesis, IMP => ADP,ATP (module M00049, complete in this genome):
Step 1: IMP => N6-(1,2-Dicarboxyethyl)-AMP. GTP + IMP + L-Aspartate <=> GDP + Orthophosphate + N6-(1,2-Dicarboxyethyl)-AMP (R01135, EC 6.3.4.4). Catalysed by adenylosuccinate synthase: PZ739_25140.
Step 2: N6-(1,2-Dicarboxyethyl)-AMP => AMP. N6-(1,2-Dicarboxyethyl)-AMP <=> Fumarate + AMP (R01083, EC 4.3.2.2). Catalysed by adenylosuccinate lyase: purB (PZ739_18775).
Step 3: AMP => ADP. ATP + AMP <=> 2 ADP (R00127, EC 2.7.4.3). Catalysed by adenylate kinase: adk (PZ739_05520).
Step 4: ADP => ATP. ATP + NDP <=> ADP + Nucleoside triphosphate (R00331, EC 2.7.4.6). Catalysed by nucleoside-diphosphate kinase: ndk.

Lipoic acid biosynthesis, plants and bacteria, octanoyl-ACP => dihydrolipoyl-E2/H (module M00881, complete in this genome):
Step 1: Octanoyl-[acp] => [Lipoyl-carrier protein E2]-N6-octanoyl-L-lysine. Octanoyl-[acp] + Lipoyl-carrier protein E2 <=> [Lipoyl-carrier protein E2]-N6-octanoyl-L-lysine + Acyl-carrier protein (R12427, EC 2.3.1.181). Catalysed by lipoyl(octanoyl) transferase: lipB (PZ739_24710).
Step 2: [Lipoyl-carrier protein E2]-N6-octanoyl-L-lysine => Enzyme N6-(dihydrolipoyl)lysine. [Lipoyl-carrier protein E2]-N6-octanoyl-L-lysine + [Fe-S] cluster scaffold protein carrying a [4Fe-4S]2+ cluster + 2 S-Adenosyl-L-methionine + 2 Reduced [2Fe-2S] ferredoxin + 8 H+ <=> Enzyme N6-(dihydrolipoyl)lysine + [Fe-S] cluster scaffold protein + 2 Hydrogen sulfide + 4 Fe2+ + 2 L-Methionine + 2 5'-Deoxyadenosine + 2 Oxidized [2Fe-2S] ferredoxin (R12423, EC 2.8.1.8). Catalysed by lipoyl synthase: lipA (PZ739_16730), lipA (PZ739_24705).
Step 3: From the substrate of step 1: Octanoyl-[acp] => [Glycine cleavage system H]-N6-octanoyl-L-lysine. Octanoyl-[acp] + Glycine cleavage system H <=> [Glycine cleavage system H]-N6-octanoyl-L-lysine + Acyl-carrier protein (R12428, EC 2.3.1.181). Catalysed by lipoyl(octanoyl) transferase: lipB.
Step 4: [Glycine cleavage system H]-N6-octanoyl-L-lysine => Dihydrolipoylprotein. [Glycine cleavage system H]-N6-octanoyl-L-lysine + [Fe-S] cluster scaffold protein carrying a [4Fe-4S]2+ cluster + 2 S-Adenosyl-L-methionine + 2 Reduced [2Fe-2S] ferredoxin + 8 H+ <=> Dihydrolipoylprotein + [Fe-S] cluster scaffold protein + 2 Hydrogen sulfide + 4 Fe2+ + 2 L-Methionine + 2 5'-Deoxyadenosine + 2 Oxidized [2Fe-2S] ferredoxin (R12424, EC 2.8.1.8). Catalysed by lipoyl synthase: lipA.

Glutathione biosynthesis, glutamate => glutathione (module M00118, complete in this genome):
Step 1: L-Glutamate => gamma-L-Glutamyl-L-cysteine. ATP + L-Glutamate + L-Cysteine <=> ADP + Orthophosphate + gamma-L-Glutamyl-L-cysteine (R00894, EC 6.3.2.2). Catalysed by glutamate---cysteine ligase: gshA (PZ739_01185).
Step 2: gamma-L-Glutamyl-L-cysteine => Glutathione. ATP + gamma-L-Glutamyl-L-cysteine + Glycine <=> ADP + Orthophosphate + Glutathione (R00497, EC 6.3.2.3). Catalysed by glutathione synthase: gshB (PZ739_25660).

Cobalamin biosynthesis, anaerobic, uroporphyrinogen III => sirohydrochlorin => cobyrinate a,c-diamide (module M00924, partly present):
Step 1: Uroporphyrinogen III => Precorrin 2. Reaction R03194 (cysG, cobA, PZ739_00890), as in step 6 of module M00846.
Step 2: Precorrin 2 => Sirohydrochlorin. Reaction R03947 (cysG), as in step 7 of module M00846.
Step 3: Sirohydrochlorin => Cobalt-sirohydrochlorin. Reaction R05807.
Step 4: Cobalt-sirohydrochlorin => Cobalt-factor III. Cobalt-sirohydrochlorin + S-Adenosyl-L-methionine <=> Cobalt-factor III + S-Adenosyl-L-homocysteine (R05808, EC 2.1.1.151). Catalysed by precorrin-2/cobalt-factor-2 C20-methyltransferase: PZ739_24855.
Step 5: Cobalt-factor III => Cobalt-precorrin 4. S-Adenosyl-L-methionine + Cobalt-factor III + Reduced acceptor <=> S-Adenosyl-L-homocysteine + Cobalt-precorrin 4 + Acceptor (R11580, EC 2.1.1.272). Catalysed by cobalt-precorrin 5A hydrolase / cobalt-factor III methyltransferase / precorrin-3B C17-methyltransferase: cobJ (PZ739_24850).
Step 6: Cobalt-precorrin 4 => Cobalt-precorrin 5A. Cobalt-precorrin 4 + S-Adenosyl-L-methionine <=> Cobalt-precorrin 5A + S-Adenosyl-L-homocysteine (R05810, EC 2.1.1.271). Catalysed by precorrin-4/cobalt-precorrin-4 C11-methyltransferase: cobM (PZ739_14835).
